One subsystem of Path2Models BMID000000140766, a genome-scale metabolic model of Desulfovibrio desulfuricans (strain G20): 16 reactions and 35 genes.
The model assigns no subsystems; reactions are grouped by the KEGG pathway of their KEGG reaction, so a group may be only a fragment of its pathway. Arrows are two-way because the pipeline did not curate directions.

reaction | equation | compartment | EC | gene rule | PMID
D-fructose-1,6-bisphosphate D-glyceraldehyde-3-phosphate-lyase (glycerone-phosphate-forming) | D-fructofuranose 1,6-bisphosphate(4-) ⇌ D-glyceraldehyde 3-phosphate + glycerone phosphate | intracellular | 4.1.2.13 | Dde_2341 or Dde_3489 or Dde_3490 or Dde_3502 or MetaCyc_GH1L_2095_MONOMER or MetaCyc_GH1L_3110_MONOMER or MetaCyc_GH1L_3111_MONOMER or MetaCyc_GH1L_3119_MONOMER | -
D-glyceraldehyde-3-phosphate:NAD+ oxidoreductase (phosphorylating) | H(+) + NADH(2-) + 3-phosphonato-D-glyceroyl phosphate(4-) ⇌ D-glyceraldehyde 3-phosphate + NAD(+) + phosphate | intracellular | 1.2.1.12, 1.2.1.13, 1.2.1.59 | Dde_2342 or Dde_3736 or MetaCyc_GH1L_2096_MONOMER or MetaCyc_GH1L_3330_MONOMER | -
D-glyceraldehyde-3-phosphate aldose-ketose-isomerase | glycerone phosphate ⇌ D-glyceraldehyde 3-phosphate | intracellular | 5.3.1.1 | Dde_1989 or MetaCyc_GH1L_1769_MONOMER | -
Sedoheptulose-7-phosphate:D-glyceraldehyde-3-phosphate glycolaldehyde transferase | sedoheptulose 7-phosphate(2-) + D-glyceraldehyde 3-phosphate ⇌ D-xylulose 5-phosphate(2-) + D-ribose 5-phosphate | intracellular | 2.2.1.1 | Dde_2631 or MetaCyc_GH1L_2355_MONOMER | -
D-ribose-5-phosphate aldose-ketose-isomerase | D-ribulose 5-phosphate(2-) ⇌ D-ribose 5-phosphate | intracellular | 5.3.1.20, 5.3.1.6 | Dde_2120 | -
D-Ribulose-5-phosphate 3-epimerase | D-xylulose 5-phosphate(2-) ⇌ D-ribulose 5-phosphate(2-) | intracellular | 5.1.3.1 | Dde_2632 or MetaCyc_GH1L_2356_MONOMER | -
D-Fructose 6-phosphate:D-glyceraldehyde-3-phosphate glycolaldehyde transferase | D-xylulose 5-phosphate(2-) + D-erythrose 4-phosphate(2-) ⇌ D-glyceraldehyde 3-phosphate + beta-D-fructofuranose 6-phosphate(2-) | intracellular | 2.2.1.1 | Dde_2631 or MetaCyc_GH1L_2355_MONOMER | -
D-glyceraldehyde-3-phosphate:NADP+ oxidoreductase (phosphorylating) | H(+) + 3-phosphonato-D-glyceroyl phosphate(4-) + NADPH ⇌ NADP(+) + D-glyceraldehyde 3-phosphate + phosphate | intracellular | 1.2.1.13, 1.2.1.59 | Dde_2342 or Dde_3736 | -
(S)-Malate:NADP+ oxidoreductase(oxaloacetate-decarboxylating) | CO(2) + pyruvate + NADPH ⇌ NADP(+) + (S)-malate | intracellular | 1.1.1.38, 1.1.1.39, 1.1.1.40, 4.1.1.3 | Dde_1253 or Dde_3637 | -
(S)-malate:NAD+ oxidoreductase (decarboxylating) | NAD(+) + (S)-malate ⇌ NADH(2-) + CO(2) + pyruvate | intracellular | 1.1.1.38, 1.1.1.39, 1.1.1.40, 4.1.1.3 | Dde_1253 or Dde_3637 | -
(S)-malate:NAD+ oxidoreductase | H(+) + NADH(2-) + oxaloacetate ⇌ NAD(+) + (S)-malate | intracellular | 1.1.1.299, 1.1.1.37, 1.1.1.38 | - | -
L-Alanine:2-oxoglutarate aminotransferase | pyruvate + L-glutamate ⇌ 2-oxoglutarate + L-alanine zwitterion | intracellular | 2.6.1.2 | Dde_1553 or Dde_1103 or Dde_3596 | -
L-Aspartate:2-oxoglutarate aminotransferase | oxaloacetate + L-glutamate ⇌ 2-oxoglutarate + L-aspartate(1-) | intracellular | 2.6.1.1 | Dde_1103 or Dde_3596 or MetaCyc_GH1L_437_MONOMER or MetaCyc_GH1L_957_MONOMER or MetaCyc_GH1L_1963_MONOMER or MetaCyc_GH1L_3204_MONOMER | -
D-Fructose-1,6-bisphosphate 1-phosphohydrolase | H2O + D-fructofuranose 1,6-bisphosphate(4-) ⇌ beta-D-fructofuranose 6-phosphate(2-) + phosphate | intracellular | 3.1.3.11 | Dde_1796 or Dde_2069 or Dde_1589 or MetaCyc_GH1L_1583_MONOMER or MetaCyc_GH1L_1847_MONOMER | -
Sedoheptulose 1,7-bisphosphate D-glyceraldehyde-3-phosphate-lyase | D-erythrose 4-phosphate(2-) + glycerone phosphate ⇌ sedoheptulose 1,7-bisphosphate(4-) | intracellular | 4.1.2.-, 4.1.2.13 | Dde_2341 or Dde_3489 or Dde_3490 or Dde_3502 | -
ATP:3-phospho-D-glycerate 1-phosphotransferase | 3-phosphonato-D-glyceroyl phosphate(4-) + ADP ⇌ 3-phospho-D-glycerate + ATP | intracellular | 2.7.2.3 | Dde_2630 or MetaCyc_GH1L_2354_MONOMER | -

Genes: Dde_2341, Dde_3489, Dde_3490, Dde_3502, MetaCyc_GH1L_2095_MONOMER, MetaCyc_GH1L_3110_MONOMER, MetaCyc_GH1L_3111_MONOMER, MetaCyc_GH1L_3119_MONOMER, Dde_2342, Dde_3736, MetaCyc_GH1L_2096_MONOMER, MetaCyc_GH1L_3330_MONOMER, Dde_1989, MetaCyc_GH1L_1769_MONOMER, Dde_1796, Dde_2069, Dde_1589, MetaCyc_GH1L_1583_MONOMER, MetaCyc_GH1L_1847_MONOMER, Dde_2630, MetaCyc_GH1L_2354_MONOMER, Dde_2631, MetaCyc_GH1L_2355_MONOMER, Dde_2120, Dde_2632, MetaCyc_GH1L_2356_MONOMER, Dde_1103, Dde_3596, MetaCyc_GH1L_437_MONOMER, MetaCyc_GH1L_957_MONOMER, MetaCyc_GH1L_1963_MONOMER, MetaCyc_GH1L_3204_MONOMER, Dde_1253, Dde_3637, Dde_1553

Subsystem: Carbon fixation in photosynthetic organisms